L-alanine degradation I in an organism or community that the file does not name
Subsystem of MJR8396C (wtscott31/megasphaera-mjr8396c-gem), a genome-scale metabolic model of an organism or community that the file does not name. It holds 6 reactions and 3 genes.

- L-Alanine <-> D-Alanine in the cytosol. alanine racemase (EC 5.1.1.10, 5.1.1.1), encoded by KQ958206_1_49 or KQ958209_1_22 or KQ958210_1_53. KEGG R00401; MetaNetX MNXR95693.
- L-Glutamine <-> D-Glutamine in the cytosol. glutamine racemase (EC 5.1.1.10, 5.1.1.1), encoded by KQ958206_1_49 or KQ958209_1_22 or KQ958210_1_53. KEGG R00579; MetaNetX MNXR106589.
- L-Serine <-> D-Serine in the cytosol. serine racemase (EC 5.1.1.10, 5.1.1.1), encoded by KQ958206_1_49 or KQ958209_1_22 or KQ958210_1_53. KEGG R00589; MetaNetX MNXR104348.
- Ornithine <-> D-Ornithine in the cytosol. ornithine racemase (EC 5.1.1.10, 5.1.1.1), encoded by KQ958206_1_49 or KQ958209_1_22 or KQ958210_1_53. KEGG R00672; MetaNetX MNXR106636.
- L-Cysteine <-> D-Cysteine in the cytosol. 2-Amino-3-mercaptopropionic acid racemase (EC 5.1.1.10, 5.1.1.1), encoded by KQ958206_1_49 or KQ958209_1_22 or KQ958210_1_53. KEGG R00903; MetaNetX MNXR106740.
- L-Amino acid <-> D-Amino acid in the cytosol. amino-acid racemase (EC 5.1.1.10, 5.1.1.1), encoded by KQ958206_1_49 or KQ958209_1_22 or KQ958210_1_53. KEGG R01265; MetaNetX MNXR106895.